One subsystem of Lactobacillus amylovorus GRL1118 (Tjmoutinho/Lactobacillus), a genome-scale metabolic model of Lactobacillus amylovorus GRL1118: 3 reactions and 3 genes.
The model file names no subsystems; reactions are grouped by the subsystem or pathway that their identifiers have in BiGG, VMH, KEGG or MetaCyc, so a group may be only a fragment of its pathway.

reaction | equation | compartment | EC | gene rule | PMID
L-cysteinylglycine dipeptidase | H2O + Cys-Gly <=> Glycine + L-Cysteine | cytosol | 3.4.11.1, 3.4.11.2, 3.4.11.23 | 695562_._4_._peg_._609 or 695562_._4_._peg_._1364 | -
glutathione gamma-glutamylaminopeptidase | L-Glutamate + Cys-Gly => H2O + GSH | cytosol | 2.3.2.2, 3.4.19.13 | - | -
Thiosulfate:thiol sulfurtransferase | 2 GSH + H2S2O3 <=> H+ + Sulfite + Oxidized glutathione + H2S | cytosol | 2.8.1.3 | 695562_._4_._peg_._808 | -

Subsystem: Glutathione metabolism